Path2Models BMID000000140871: N-Glycan biosynthesis
Organism: Archaeoglobus fulgidus (strain ATCC 49558 / VC-16 / DSM 4304 / JCM 9628 / NBRC 100126)
2 reactions and 4 genes.
The model assigns no subsystems; reactions are grouped by the KEGG pathway of their KEGG reaction, so a group may be only a fragment of its pathway. Arrows are two-way because the pipeline did not curate directions.

- Dolichyl diphosphate + MNXM9288 ⇌ Protein asparagine + MNXM9308 in the intracellular. R05976_c (EC 2.4.99.18), encoded by AF_RS00185 [AF0040] or aglB1 [AF0329] or aglB3 [AF0380].
- H(+) + GDP-alpha-D-mannose + Dolichyl phosphate ⇌ Dolichyl phosphate D-mannose + GDP(2-) in the intracellular. GDPmannose:dolichyl-phosphate O-beta-D-mannosyltransferase (EC 2.4.1.83), encoded by aglJ [AF0387].